AGORA2 Lactobacillus iners LEAF 2062A h1: Pentose phosphate pathway
Organism: Lactobacillus iners LEAF 2062A h1
14 reactions and 21 genes.
Reactions are grouped by the subsystem they have in other AGORA2 strains.

1. Deoxyribokinase (DRBK), EC 2.7.1.15
   ATP + 2-deoxy-D-ribose → 2-deoxy-D-ribose 5-phosphate(2-) + ADP + H+  (cytoplasm)
   Genes: WP_006730144.1 or HMPREF9218_RS00035

2. beta-D-Glucose-6-phosphateNADP+ 1-oxoreductase (G6PBDH), EC 1.1.1.49
   beta-D-glucose 6-phosphate + NADP+ ⇌ 6-phospho-D-glucono-1,5-lactone + H+ + NADPH  (cytoplasm)
   Genes: 879303.3.956_46.peg

3. 6-Phosphogluconolactonase (PGL), EC 3.1.1.31
   6-phospho-D-glucono-1,5-lactone + H2O → 6-Phospho-D-gluconate + H+  (cytoplasm)
   Genes: 879303.3.600_32.peg

4. Phosphogluconate Dehydrogenase (GND), EC 1.1.1.351, 1.1.1.44
   6-Phospho-D-gluconate + NADP+ → CO2 + NADPH + D-ribulose 5-phosphate(2-)  (cytoplasm)
   Genes: 879303.3.874_18.peg

5. Ribulose 5-Phosphate 3-Epimerase (RPE), EC 5.1.3.1
   D-ribulose 5-phosphate(2-) ⇌ D-xylulose 5-phosphate(2-)  (cytoplasm)
   Genes: HMPREF9218_RS00120 or rpe

6. D-Xylulose 5-phosphate D-glyceraldehyde-3-phosphate-lyase (XU5PG3PL), EC 4.1.2.22
   phosphate + D-xylulose 5-phosphate(2-) → Acetyl phosphate + Glyceraldehyde 3-phosphate + H2O  (cytoplasm)
   Genes: HMPREF9218_RS00015 or WP_006729148.1

7. Ribose-5-Phosphate Isomerase (RPI), EC 5.3.1.6
   alpha-D-Ribose 5-phosphate ⇌ D-ribulose 5-phosphate(2-)  (cytoplasm)
   Genes: 879303.3.5_39.peg

8. glucose 6-phosphate dehydrogenase (G6PDH2)
   D-Glucose 6-phosphate + NADP+ → 6-phospho-D-glucono-1,5-lactone + H+ + NADPH  (cytoplasm)
   Genes: 879303.3.956_46.peg

9. ATP:Sedoheptulose 1-Phosphotransferase (HMR_9800), EC 2.7.1.3
   Sedoheptulose + ATP ⇌ Sedoheptulose 1-phosphate + ADP + H+  (cytoplasm)
   Genes: HMPREF9218_RS00915

10. ATPSedoheptulose 7-phosphate 1-phosphotransferase (PFK_3), EC 2.7.1.11
   ATP + Sedoheptulose 7-phosphate → ADP + H+ + Sedoheptulose 1,7-bisphosphate  (cytoplasm)
   Genes: HMPREF9218_RS02000 or HMPREF9218_RS04495 or HMPREF9218_RS04500

11. Sedoheptulose 1,7-bisphosphate D-glyceraldehyde-3-phosphate-lyase (FBA3), EC 4.1.2.13
   Sedoheptulose 1,7-bisphosphate ⇌ Dihydroxyacetone phosphate + D-Erythrose 4-phosphate  (cytoplasm)
   Genes: HMPREF9218_RS01665

12. Phosphopentomutase (PPM), EC 5.4.2.-, 5.4.2.2, 5.4.2.7
   alpha-D-Ribose 1-phosphate ⇌ alpha-D-Ribose 5-phosphate  (cytoplasm)
   Genes: WP_006733507.1 or HMPREF9218_RS01155

13. Phosphoribosylpyrophosphate Synthetase (PRPPS), EC 2.7.6.1
   ATP + alpha-D-Ribose 5-phosphate ⇌ AMP + H+ + 5-Phospho-alpha-D-ribose 1-diphosphate  (cytoplasm)
   Genes: G6Z82_RS06275 or HMPREF9218_RS04100 or WP_006731442.1 or HMPREF9218_RS03790

14. Ribokinase (RBK), EC 2.7.1.15
   ATP + D-ribose → ADP + H+ + alpha-D-Ribose 5-phosphate  (cytoplasm)
   Genes: WP_006730144.1 or HMPREF9218_RS00035

Genes: WP_006730144.1, HMPREF9218_RS00035, HMPREF9218_RS01665, 879303.3.956_46.peg, 879303.3.874_18.peg, HMPREF9218_RS00915, HMPREF9218_RS02000, HMPREF9218_RS04495, HMPREF9218_RS04500, 879303.3.600_32.peg, WP_006733507.1, HMPREF9218_RS01155, G6Z82_RS06275, HMPREF9218_RS04100, WP_006731442.1, HMPREF9218_RS03790, HMPREF9218_RS00120, rpe, 879303.3.5_39.peg, HMPREF9218_RS00015, WP_006729148.1